Lactobacillus sp. HMSC24D01 (Tjmoutinho/Lactobacillus): Vitamin B6 metabolism
Organism: Lactobacillus sp. HMSC24D01
7 reactions and 6 genes.
The model file names no subsystems; reactions are grouped by the subsystem or pathway that their identifiers have in BiGG, VMH, KEGG or MetaCyc, so a group may be only a fragment of its pathway.

1. D-erythrose 4-phosphate:NAD+ oxidoreductase (rxn01331_c), EC 1.2.1.72
   H2O + NAD + D-Erythrose4-phosphate => NADH + 2 H+ + 4-Phosphoerythronate  (cytosol)
   Genes: 1581062_._3_._peg_._190

2. ATP:pyridoxal 5'-phosphotransferase (rxn00124_c), EC 2.7.1.35
   ATP + Pyridoxal <=> ADP + Pyridoxal phosphate + H+  (cytosol)
   Genes: (1581062_._3_._peg_._1233 or 1581062_._3_._peg_._1234) or 1581062_._3_._peg_._1449

3. O-Phospho-4-hydroxy-L-threonine phospho-lyase (adding water) (rxn03446_c), EC 4.2.3.1
   H2O + 4-(Phosphonooxy)-threonine => Phosphate + 4-Hydroxy-L-threonine  (cytosol)
   Genes: 1581062_._3_._peg_._1447

4. ATP:pyridoxine 5'-phosphotransferase (rxn01396_c), EC 2.7.1.-, 2.7.1.35
   ATP + Pyridoxol <=> ADP + H+ + Pyridoxine phosphate  (cytosol)
   Genes: (1581062_._3_._peg_._1233 or 1581062_._3_._peg_._1234) or 1581062_._3_._peg_._1449

5. ATP:pyridoxal 5'-phosphotransferase (rxn01807_c), EC 2.7.1.35
   ATP + PM <=> ADP + H+ + Pyridoxamine phosphate  (cytosol)
   Genes: (1581062_._3_._peg_._1233 or 1581062_._3_._peg_._1234) or 1581062_._3_._peg_._1449

6. O-Phospho-4-hydroxy-L-threonine:2-oxoglutarate aminotransferase (rxn03445_c), EC 2.6.1.52
   2-Oxoglutarate + 4-(Phosphonooxy)-threonine <=> L-Glutamate + 2-Oxo-3-hydroxy-4-phosphobutanoate  (cytosol)
   Genes: 1581062_._3_._peg_._28

7. Pyridoxal 5-phosphate synthase (rxn05144_c)
   L-Glutamine + Glyceraldehyde3-phosphate + D-Ribulose5-phosphate => 3 H2O + Phosphate + Pyridoxal phosphate + L-Glutamate + H+  (cytosol)